One subsystem of blankName (saracardoso/Metabolic_Models), a genome-scale metabolic model of Homo sapiens: 62 reactions and 71 genes.

1. MAR02029, EC 1.14.14.1
   2 H+ + O2 + testosterone -> 19-hydroxytestosterone + H2O  (cytosol)
   Genes: CYP3A43 or CYP2D6 or CYP3A5 or CYP2C18 or CYP2E1 or CYP2J2 or CYP19A1 or CYP1B1 or CYP2C9 or CYP2C8 or CYP1A1 or CYP1A2 or CYP4B1 or CYP2U1 or CYP3A4 or CYP3A7 or CYP2C19 or CYP2S1 or CYP4F11 or CYP4Z1 or CYP4F12 or CYP4X1 or CYP4F8 or CYP2B6 or CYP2F1 or CYP2A13 or CYP2A7 or CYP2A6 or CYP3A7-CYP3A51P

2. MAR02030, EC 1.14.14.1
   19-hydroxytestosterone + 2 H+ + O2 -> 19-oxo-testosterone + 2 H2O  (cytosol)
   Genes: CYP3A43 or CYP2D6 or CYP3A5 or CYP2C18 or CYP2E1 or CYP2J2 or CYP19A1 or CYP1B1 or CYP2C9 or CYP2C8 or CYP1A1 or CYP1A2 or CYP4B1 or CYP2U1 or CYP3A4 or CYP3A7 or CYP2C19 or CYP2S1 or CYP4F11 or CYP4Z1 or CYP4F12 or CYP4X1 or CYP4F8 or CYP2B6 or CYP2F1 or CYP2A13 or CYP2A7 or CYP2A6 or CYP3A7-CYP3A51P Closed in the default model.

3. MAR02031, EC 1.14.14.1
   19-oxo-testosterone + NADPH + O2 -> estradiol-17beta + formate + H2O + NADP+  (cytosol)
   Genes: CYP3A43 or CYP2D6 or CYP3A5 or CYP2C18 or CYP2E1 or CYP2J2 or CYP19A1 or CYP1B1 or CYP2C9 or CYP2C8 or CYP1A1 or CYP1A2 or CYP4B1 or CYP2U1 or CYP3A4 or CYP3A7 or CYP2C19 or CYP2S1 or CYP4F11 or CYP4Z1 or CYP4F12 or CYP4X1 or CYP4F8 or CYP2B6 or CYP2F1 or CYP2A13 or CYP2A7 or CYP2A6 or CYP3A7-CYP3A51P
   MetaNetX MNXR135211 Closed in the default model.

4. MAR02042, EC 1.14.14.1
   estradiol-17beta + H+ + NADPH + O2 -> 2-hydroxyestradiol-17beta + H2O + NADP+  (cytosol)
   Genes: CYP3A43 or CYP2D6 or CYP3A5 or CYP2C18 or CYP2E1 or CYP2J2 or CYP19A1 or CYP1B1 or CYP2C9 or CYP2C8 or CYP1A1 or CYP1A2 or CYP4B1 or CYP2U1 or CYP3A4 or CYP3A7 or CYP2C19 or CYP2S1 or CYP4F11 or CYP4Z1 or CYP4F12 or CYP4X1 or CYP4F8 or CYP2B6 or CYP2F1 or CYP2A13 or CYP2A7 or CYP2A6
   Evidence: PMID 9380738
   KEGG R03090; MetaNetX MNXR103767

5. MAR02044, EC 2.1.1.6
   2-hydroxy-3-methoxy-17beta-estradiol + H+ + SAH <-> 2-hydroxyestradiol-17beta + SAM  (cytosol)
   Genes: COMT or LRRC51 or TOMT
   Evidence: PMID 9380738, 11559542, 9380738, 11559542, 11559542, 9380738, 9380738, 11559542
   KEGG R04764; MetaNetX MNXR103524

6. MAR02045, EC 2.1.1.6
   2-hydroxyestradiol-17beta + SAM <-> 2-methoxyestradiol-17beta + H+ + SAH  (cytosol)
   Genes: COMT or LRRC51 or TOMT
   Evidence: PMID 11559542
   KEGG R04764; MetaNetX MNXR103664

7. MAR02099, EC 1.11.1.7, 1.11.1.8, 1.11.2.2
   17beta-estradiol-2,3-semiquinone + 2 H2O <-> 2-hydroxyestradiol-17beta + H+ + H2O2  (cytosol)
   Genes: MPO or TPO or PRDX6 or EPX or LPO

8. MAR02046, EC 1.14.13.67
   estradiol-17beta + H+ + NADPH + O2 -> 4-hydroxy-17beta-estradiol + H2O + NADP+  (cytosol)
   Genes: CYP3A4
   Evidence: PMID 1449532, 9380738, 9380738, 1449532, 1449532, 9380738, 9380738, 1449532
   MetaNetX MNXR102261 Closed in the default model.

9. MAR02048, EC 2.1.1.6
   4-hydroxy-17beta-estradiol + SAM <-> 4-methoxy-17beta-estradiol + H+ + SAH  (cytosol)
   Genes: COMT or LRRC51 or TOMT
   Evidence: PMID 9380738, 11559542, 11559542, 11559542, 11559542, 9380738, 9380738, 9380738
   MetaNetX MNXR103525

10. MAR02088, EC 1.11.1.7, 1.11.1.8, 1.11.2.2
   17beta-estradiol-3,4-semiquinone + 2 H2O <-> 4-hydroxy-17beta-estradiol + H2O2  (cytosol)
   Genes: MPO or TPO or PRDX6 or EPX or LPO

11. MAR02032, EC 1.14.14.1
   4-androstene-3,17-dione + 2 H+ + O2 -> 19-hydroxyandrostenedione + H2O  (cytosol)
   Genes: CYP3A43 or CYP2D6 or CYP3A5 or CYP2C18 or CYP2E1 or CYP2J2 or CYP19A1 or CYP1B1 or CYP2C9 or CYP2C8 or CYP1A1 or CYP1A2 or CYP4B1 or CYP2U1 or CYP3A4 or CYP3A7 or CYP2C19 or CYP2S1 or CYP4F11 or CYP4Z1 or CYP4F12 or CYP4X1 or CYP4F8 or CYP2B6 or CYP2F1 or CYP2A13 or CYP2A7 or CYP2A6 or CYP3A7-CYP3A51P
   KEGG R04759 Closed in the default model.

12. MAR02033, EC 1.14.14.1
   19-hydroxyandrostenedione + 2 H+ + O2 -> 19-oxoandrostenedione + 2 H2O  (cytosol)
   Genes: CYP3A43 or CYP2D6 or CYP3A5 or CYP2C18 or CYP2E1 or CYP2J2 or CYP19A1 or CYP1B1 or CYP2C9 or CYP2C8 or CYP1A1 or CYP1A2 or CYP4B1 or CYP2U1 or CYP3A4 or CYP3A7 or CYP2C19 or CYP2S1 or CYP4F11 or CYP4Z1 or CYP4F12 or CYP4X1 or CYP4F8 or CYP2B6 or CYP2F1 or CYP2A13 or CYP2A7 or CYP2A6 or CYP3A7-CYP3A51P Closed in the default model.

13. MAR02034, EC 1.14.14.1
   19-oxoandrostenedione + NADPH + O2 -> estrone + formate + H2O + NADP+  (cytosol)
   Genes: CYP3A43 or CYP2D6 or CYP3A5 or CYP2C18 or CYP2E1 or CYP2J2 or CYP19A1 or CYP1B1 or CYP2C9 or CYP2C8 or CYP1A1 or CYP1A2 or CYP4B1 or CYP2U1 or CYP3A4 or CYP3A7 or CYP2C19 or CYP2S1 or CYP4F11 or CYP4Z1 or CYP4F12 or CYP4X1 or CYP4F8 or CYP2B6 or CYP2F1 or CYP2A13 or CYP2A7 or CYP2A6 or CYP3A7-CYP3A51P
   KEGG R02351; MetaNetX MNXR134312 Closed in the default model.

14. MAR02036, EC 1.1.1.62
   estrone + H+ + NADPH -> estradiol-17beta + NADP+  (cytosol)
   Genes: HSD17B6 or HSD17B2 or HSD17B1 or HSD17B7 or HSD17B12 or HSD17B11 or HSD17B8
   Evidence: PMID 19027824
   KEGG R02353; MetaNetX MNXR100715 Closed in the default model.

15. MAR02037, EC 2.8.2.4
   estrone + PAPS -> estrone 3-sulfate + H+ + PAP  (cytosol)
   Genes: SULT1E1 or SULT1A1 or SULT1A3
   KEGG R02350; MetaNetX MNXR107457

16. MAR02038, EC 3.1.6.1, 3.1.6.2
   estrone 3-sulfate + H2O -> estrone + H+ + sulfate  (cytosol)
   Genes: ARSD or STS or ARSL
   Rhea 31056, 31055; KEGG R03980; MetaNetX MNXR108566

17. MAR02049, EC 1.14.13.67
   estrone + H+ + NADPH + O2 -> 4-hydroxyestrone + H2O + NADP+  (cytosol)
   Genes: CYP3A4
   Evidence: PMID 9380738, 1449532, 9380738, 9380738, 9380738, 1449532, 1449532, 1449532
   MetaNetX MNXR103522

18. MAR02052, EC 2.1.1.6
   4-hydroxyestrone + SAM <-> 4-methoxyestrone + H+ + SAH  (cytosol)
   Genes: COMT or LRRC51 or TOMT
   Evidence: PMID 9380738, 11559542, 11559542, 11559542, 9380738, 11559542, 9380738, 9380738
   MetaNetX MNXR103526

19. MAR02076, EC 1.11.1.7, 1.11.1.8, 1.11.2.2
   4-hydroxyestrone + H+ + H2O2 <-> estrone-3,4-semiquinone + 2 H2O  (cytosol)
   Genes: MPO or TPO or PRDX6 or EPX or LPO

20. MAR02079
   estrone-3,4-semiquinone + O2 -> estrone-3,4-quinone + H+ + O2-  (cytosol)
   Evidence: PMID 9380738, 9380738, 9380738
   MetaNetX MNXR103533

21. MAR02083, EC 2.5.1.18
   4-hydroxyestrone-2-S-glutathione <-> estrone-3,4-quinone + GSH  (cytosol)
   Genes: MGST1 or GSTO2 or GSTP1 or MGST2 or GSTT2 or GSTZ1 or GSTT2B or GSTM1 or GSTM5 or GSTM3 or MGST3 or GSTO1 or HPGDS or GSTM4 or GSTA4 or GSTA3 or GSTA5 or GSTK1 or GSTM2 or GSTA1 or GSTA2
   Evidence: PMID 9380738, 12119004, 12119004, 12119004, 9380738, 12119004, 9380738, 9380738
   MetaNetX MNXR103550

22. MAR02068, EC 2.5.1.18
   2-hydroxyestrone-1-S-glutathione <-> estrone-2,3-quinone + GSH  (cytosol)
   Genes: MGST1 or GSTO2 or GSTP1 or MGST2 or GSTT2 or GSTZ1 or GSTT2B or GSTM1 or GSTM5 or GSTM3 or MGST3 or GSTO1 or HPGDS or GSTM4 or GSTA4 or GSTA3 or GSTA5 or GSTK1 or GSTM2 or GSTA1 or GSTA2
   Evidence: PMID 9380738, 12119004, 12119004, 12119004, 12119004, 9380738, 9380738, 9380738
   MetaNetX MNXR103548

23. MAR02072, EC 2.5.1.18
   2-hydroxyestrone-4-S-glutathione <-> estrone-2,3-quinone + GSH  (cytosol)
   Genes: MGST1 or GSTO2 or GSTP1 or MGST2 or GSTT2 or GSTZ1 or GSTT2B or GSTM1 or GSTM5 or GSTM3 or MGST3 or GSTO1 or HPGDS or GSTM4 or GSTA4 or GSTA3 or GSTA5 or GSTK1 or GSTM2 or GSTA1 or GSTA2
   Evidence: PMID 9380738
   MetaNetX MNXR103651

24. MAR02095, EC 2.5.1.18
   17beta-estradiol-3,4-quinone + GSH <-> 4-hydroxy-17beta-estradiol-2-S-glutathione  (cytosol)
   Genes: MGST1 or GSTO2 or GSTP1 or MGST2 or GSTT2 or GSTZ1 or GSTT2B or GSTM1 or GSTM5 or GSTM3 or MGST3 or GSTO1 or HPGDS or GSTM4 or GSTA4 or GSTA3 or GSTA5 or GSTK1 or GSTM2 or GSTA1 or GSTA2
   Evidence: PMID 12119004, 9380738, 9380738, 12119004, 9380738, 12119004, 9380738, 12119004
   MetaNetX MNXR103549

25. MAR02106, EC 2.5.1.18
   17beta-estradiol-2,3-quinone + GSH <-> 2-hydroxy-17beta-estradiol-4-S-glutathione  (cytosol)
   Genes: MGST1 or GSTO2 or GSTP1 or MGST2 or GSTT2 or GSTZ1 or GSTT2B or GSTM1 or GSTM5 or GSTM3 or MGST3 or GSTO1 or HPGDS or GSTM4 or GSTA4 or GSTA3 or GSTA5 or GSTK1 or GSTM2 or GSTA1 or GSTA2
   Evidence: PMID 9705753
   MetaNetX MNXR103529

26. MAR02110, EC 2.5.1.18
   17beta-estradiol-2,3-quinone + GSH <-> 2-hydroxy-17beta-estradiol-1-S-glutathione  (cytosol)
   Genes: MGST1 or GSTO2 or GSTP1 or MGST2 or GSTT2 or GSTZ1 or GSTT2B or GSTM1 or GSTM5 or GSTM3 or MGST3 or GSTO1 or HPGDS or GSTM4 or GSTA4 or GSTA3 or GSTA5 or GSTK1 or GSTM2 or GSTA1 or GSTA2
   Evidence: PMID 9380738
   MetaNetX MNXR103650

27. MAR02053, EC 1.14.14.1
   estrone + H+ + NADPH + O2 -> 16alpha-hydroxyestrone + H2O + NADP+  (cytosol)
   Genes: CYP3A43 or CYP2D6 or CYP3A5 or CYP2C18 or CYP2E1 or CYP2J2 or CYP19A1 or CYP1B1 or CYP2C9 or CYP2C8 or CYP1A1 or CYP1A2 or CYP4B1 or CYP2U1 or CYP3A4 or CYP3A7 or CYP2C19 or CYP2S1 or CYP4F11 or CYP4Z1 or CYP4F12 or CYP4X1 or CYP4F8 or CYP2B6 or CYP2F1 or CYP2A13 or CYP2A7 or CYP2A6
   Evidence: PMID 12038704, 10337002
   KEGG R02356; MetaNetX MNXR103638 Closed in the default model.

28. MAR02055, EC 1.14.13.67
   estrone + H+ + NADPH + O2 -> 2-hydroxyestrone + H2O + NADP+  (cytosol)
   Genes: CYP3A4
   Evidence: PMID 9380738, 1449532, 9380738, 1449532, 9380738, 1449532, 9380738, 1449532
   KEGG R02355; MetaNetX MNXR103523

29. MAR02058, EC 2.1.1.6
   2-hydroxyestrone + SAM <-> 2-methoxyestrone + H+ + SAH  (cytosol)
   Genes: COMT or LRRC51 or TOMT
   Evidence: PMID 11559542, 9380738, 11559542, 9380738, 9380738, 11559542, 11559542, 9380738
   KEGG R04762; MetaNetX MNXR103527

30. MAR02060, EC 2.1.1.6
   2-hydroxy-3-methoxyestrone + H+ + SAH <-> 2-hydroxyestrone + SAM  (cytosol)
   Genes: COMT or LRRC51 or TOMT
   Evidence: PMID 9380738, 9380738, 11559542, 11559542, 9380738, 9380738, 11559542, 11559542
   MetaNetX MNXR103528

31. MAR02061, EC 1.11.1.7, 1.11.1.8, 1.11.2.2
   2-hydroxyestrone + H+ + H2O2 <-> estrone-2,3-semiquinone + 2 H2O  (cytosol)
   Genes: MPO or TPO or PRDX6 or EPX or LPO

32. MAR02064
   estrone-2,3-semiquinone + O2 -> estrone-2,3-quinone + H+ + O2-  (cytosol)
   Evidence: PMID 9380738, 9380738, 9380738
   MetaNetX MNXR103532

33. MAR02043, EC 1.14.14.1
   estradiol-17beta + H+ + NADPH + O2 -> 2-hydroxyestradiol-17beta + H2O + NADP+  (endoplasmic reticulum)
   Genes: CYP3A43 or CYP2D6 or CYP3A5 or CYP2C18 or CYP2E1 or CYP2J2 or CYP19A1 or CYP1B1 or CYP2C9 or CYP2C8 or CYP1A1 or CYP1A2 or CYP4B1 or CYP2U1 or CYP3A4 or CYP3A7 or CYP2C19 or CYP2S1 or CYP4F11 or CYP4Z1 or CYP4F12 or CYP4X1 or CYP4F8 or CYP2B6 or CYP2F1 or CYP2A13 or CYP2A7 or CYP2A6
   Evidence: PMID 9380738
   KEGG R03090; MetaNetX MNXR103767

34. MAR02047, EC 1.14.13.67
   estradiol-17beta + H+ + NADPH + O2 -> 4-hydroxy-17beta-estradiol + H2O + NADP+  (endoplasmic reticulum)
   Genes: CYP3A4
   Evidence: PMID 1449532, 9380738, 9380738, 1449532, 1449532, 9380738, 9380738, 1449532 Closed in the default model.

35. MAR02051, EC 1.14.13.67
   estrone + H+ + NADPH + O2 -> 4-hydroxyestrone + H2O + NADP+  (endoplasmic reticulum)
   Genes: CYP3A4
   Evidence: PMID 9380738, 1449532, 9380738, 9380738, 9380738, 1449532, 1449532, 1449532
   MetaNetX MNXR103522

36. MAR02078, EC 1.11.1.7, 1.11.1.8, 1.11.2.2
   4-hydroxyestrone + H+ + H2O2 <-> estrone-3,4-semiquinone + 2 H2O  (endoplasmic reticulum)
   Genes: MPO or TPO or PRDX6 or EPX or LPO

37. MAR02054, EC 1.14.14.1
   estrone + H+ + NADPH + O2 -> 16alpha-hydroxyestrone + H2O + NADP+  (endoplasmic reticulum)
   Genes: CYP3A43 or CYP2D6 or CYP3A5 or CYP2C18 or CYP2E1 or CYP2J2 or CYP19A1 or CYP1B1 or CYP2C9 or CYP2C8 or CYP1A1 or CYP1A2 or CYP4B1 or CYP2U1 or CYP3A4 or CYP3A7 or CYP2C19 or CYP2S1 or CYP4F11 or CYP4Z1 or CYP4F12 or CYP4X1 or CYP4F8 or CYP2B6 or CYP2F1 or CYP2A13 or CYP2A7 or CYP2A6
   Evidence: PMID 12038704, 10337002
   KEGG R02356; MetaNetX MNXR103638

38. MAR02057, EC 1.14.13.67
   estrone + H+ + NADPH + O2 -> 2-hydroxyestrone + H2O + NADP+  (endoplasmic reticulum)
   Genes: CYP3A4
   Evidence: PMID 9380738, 1449532, 9380738, 1449532, 9380738, 1449532, 9380738, 1449532
   KEGG R02355; MetaNetX MNXR103523

39. MAR02059, EC 2.1.1.6
   2-hydroxyestrone + SAM <-> 2-methoxyestrone + H+ + SAH  (endoplasmic reticulum)
   Genes: COMT or LRRC51 or TOMT
   Evidence: PMID 11559542, 9380738, 11559542, 9380738, 9380738, 11559542, 11559542, 9380738
   KEGG R04762; MetaNetX MNXR103527

40. MAR02063, EC 1.11.1.7, 1.11.1.8, 1.11.2.2
   2-hydroxyestrone + H+ + H2O2 <-> estrone-2,3-semiquinone + 2 H2O  (endoplasmic reticulum)
   Genes: MPO or TPO or PRDX6 or EPX or LPO

41. MAR02069, EC 2.5.1.18
   2-hydroxyestrone-1-S-glutathione <-> estrone-2,3-quinone + GSH  (mitochondria)
   Genes: MGST1 or GSTO2 or GSTP1 or MGST2 or GSTT2 or GSTZ1 or GSTT2B or GSTM1 or GSTM5 or GSTM3 or MGST3 or GSTO1 or HPGDS or GSTM4 or GSTA4 or GSTA3 or GSTA5 or GSTK1 or GSTM2 or GSTA1 or GSTA2
   Evidence: PMID 9380738, 12119004, 12119004, 12119004, 12119004, 9380738, 9380738, 9380738
   MetaNetX MNXR103548

42. MAR02073, EC 2.5.1.18
   2-hydroxyestrone-4-S-glutathione <-> estrone-2,3-quinone + GSH  (mitochondria)
   Genes: MGST1 or GSTO2 or GSTP1 or MGST2 or GSTT2 or GSTZ1 or GSTT2B or GSTM1 or GSTM5 or GSTM3 or MGST3 or GSTO1 or HPGDS or GSTM4 or GSTA4 or GSTA3 or GSTA5 or GSTK1 or GSTM2 or GSTA1 or GSTA2
   Evidence: PMID 9380738
   MetaNetX MNXR103651

43. MAR02084, EC 2.5.1.18
   4-hydroxyestrone-2-S-glutathione <-> estrone-3,4-quinone + GSH  (mitochondria)
   Genes: MGST1 or GSTO2 or GSTP1 or MGST2 or GSTT2 or GSTZ1 or GSTT2B or GSTM1 or GSTM5 or GSTM3 or MGST3 or GSTO1 or HPGDS or GSTM4 or GSTA4 or GSTA3 or GSTA5 or GSTK1 or GSTM2 or GSTA1 or GSTA2
   Evidence: PMID 9380738, 12119004, 12119004, 12119004, 9380738, 12119004, 9380738, 9380738
   MetaNetX MNXR103550

44. MAR02096, EC 2.5.1.18
   17beta-estradiol-3,4-quinone + GSH <-> 4-hydroxy-17beta-estradiol-2-S-glutathione  (mitochondria)
   Genes: MGST1 or GSTO2 or GSTP1 or MGST2 or GSTT2 or GSTZ1 or GSTT2B or GSTM1 or GSTM5 or GSTM3 or MGST3 or GSTO1 or HPGDS or GSTM4 or GSTA4 or GSTA3 or GSTA5 or GSTK1 or GSTM2 or GSTA1 or GSTA2
   Evidence: PMID 12119004, 9380738, 9380738, 12119004, 9380738, 12119004, 9380738, 12119004
   MetaNetX MNXR103549

45. MAR02107, EC 2.5.1.18
   17beta-estradiol-2,3-quinone + GSH <-> 2-hydroxy-17beta-estradiol-4-S-glutathione  (mitochondria)
   Genes: MGST1 or GSTO2 or GSTP1 or MGST2 or GSTT2 or GSTZ1 or GSTT2B or GSTM1 or GSTM5 or GSTM3 or MGST3 or GSTO1 or HPGDS or GSTM4 or GSTA4 or GSTA3 or GSTA5 or GSTK1 or GSTM2 or GSTA1 or GSTA2
   Evidence: PMID 9705753
   MetaNetX MNXR103529

46. MAR02111, EC 2.5.1.18
   17beta-estradiol-2,3-quinone + GSH <-> 2-hydroxy-17beta-estradiol-1-S-glutathione  (mitochondria)
   Genes: MGST1 or GSTO2 or GSTP1 or MGST2 or GSTT2 or GSTZ1 or GSTT2B or GSTM1 or GSTM5 or GSTM3 or MGST3 or GSTO1 or HPGDS or GSTM4 or GSTA4 or GSTA3 or GSTA5 or GSTK1 or GSTM2 or GSTA1 or GSTA2
   Evidence: PMID 9380738
   MetaNetX MNXR103650

47. MAR02070, EC 2.5.1.18
   2-hydroxyestrone-1-S-glutathione <-> estrone-2,3-quinone + GSH  (endoplasmic reticulum)
   Genes: MGST1 or GSTO2 or GSTP1 or MGST2 or GSTT2 or GSTZ1 or GSTT2B or GSTM1 or GSTM5 or GSTM3 or MGST3 or GSTO1 or HPGDS or GSTM4 or GSTA4 or GSTA3 or GSTA5 or GSTK1 or GSTM2 or GSTA1 or GSTA2
   Evidence: PMID 9380738, 12119004, 12119004, 12119004, 12119004, 9380738, 9380738, 9380738
   MetaNetX MNXR103548

48. MAR02074, EC 2.5.1.18
   2-hydroxyestrone-4-S-glutathione <-> estrone-2,3-quinone + GSH  (endoplasmic reticulum)
   Genes: MGST1 or GSTO2 or GSTP1 or MGST2 or GSTT2 or GSTZ1 or GSTT2B or GSTM1 or GSTM5 or GSTM3 or MGST3 or GSTO1 or HPGDS or GSTM4 or GSTA4 or GSTA3 or GSTA5 or GSTK1 or GSTM2 or GSTA1 or GSTA2
   Evidence: PMID 9380738
   MetaNetX MNXR103651

49. MAR02085, EC 2.5.1.18
   4-hydroxyestrone-2-S-glutathione <-> estrone-3,4-quinone + GSH  (endoplasmic reticulum)
   Genes: MGST1 or GSTO2 or GSTP1 or MGST2 or GSTT2 or GSTZ1 or GSTT2B or GSTM1 or GSTM5 or GSTM3 or MGST3 or GSTO1 or HPGDS or GSTM4 or GSTA4 or GSTA3 or GSTA5 or GSTK1 or GSTM2 or GSTA1 or GSTA2
   Evidence: PMID 9380738, 12119004, 12119004, 12119004, 9380738, 12119004, 9380738, 9380738
   MetaNetX MNXR103550

50. MAR02097, EC 2.5.1.18
   17beta-estradiol-3,4-quinone + GSH <-> 4-hydroxy-17beta-estradiol-2-S-glutathione  (endoplasmic reticulum)
   Genes: MGST1 or GSTO2 or GSTP1 or MGST2 or GSTT2 or GSTZ1 or GSTT2B or GSTM1 or GSTM5 or GSTM3 or MGST3 or GSTO1 or HPGDS or GSTM4 or GSTA4 or GSTA3 or GSTA5 or GSTK1 or GSTM2 or GSTA1 or GSTA2
   Evidence: PMID 12119004, 9380738, 9380738, 12119004, 9380738, 12119004, 9380738, 12119004
   MetaNetX MNXR103549

51. MAR02108, EC 2.5.1.18
   17beta-estradiol-2,3-quinone + GSH <-> 2-hydroxy-17beta-estradiol-4-S-glutathione  (endoplasmic reticulum)
   Genes: MGST1 or GSTO2 or GSTP1 or MGST2 or GSTT2 or GSTZ1 or GSTT2B or GSTM1 or GSTM5 or GSTM3 or MGST3 or GSTO1 or HPGDS or GSTM4 or GSTA4 or GSTA3 or GSTA5 or GSTK1 or GSTM2 or GSTA1 or GSTA2
   Evidence: PMID 9705753
   MetaNetX MNXR103529

52. MAR02112, EC 2.5.1.18
   17beta-estradiol-2,3-quinone + GSH <-> 2-hydroxy-17beta-estradiol-1-S-glutathione  (endoplasmic reticulum)
   Genes: MGST1 or GSTO2 or GSTP1 or MGST2 or GSTT2 or GSTZ1 or GSTT2B or GSTM1 or GSTM5 or GSTM3 or MGST3 or GSTO1 or HPGDS or GSTM4 or GSTA4 or GSTA3 or GSTA5 or GSTK1 or GSTM2 or GSTA1 or GSTA2
   Evidence: PMID 9380738
   MetaNetX MNXR103650

53. MAR02071, EC 2.5.1.18
   2-hydroxyestrone-1-S-glutathione <-> estrone-2,3-quinone + GSH  (peroxisome)
   Genes: MGST1 or GSTO2 or GSTP1 or MGST2 or GSTT2 or GSTZ1 or GSTT2B or GSTM1 or GSTM5 or GSTM3 or MGST3 or GSTO1 or HPGDS or GSTM4 or GSTA4 or GSTA3 or GSTA5 or GSTK1 or GSTM2 or GSTA1 or GSTA2
   Evidence: PMID 9380738, 12119004, 12119004, 12119004, 12119004, 9380738, 9380738, 9380738
   MetaNetX MNXR103548

54. MAR02075, EC 2.5.1.18
   2-hydroxyestrone-4-S-glutathione <-> estrone-2,3-quinone + GSH  (peroxisome)
   Genes: MGST1 or GSTO2 or GSTP1 or MGST2 or GSTT2 or GSTZ1 or GSTT2B or GSTM1 or GSTM5 or GSTM3 or MGST3 or GSTO1 or HPGDS or GSTM4 or GSTA4 or GSTA3 or GSTA5 or GSTK1 or GSTM2 or GSTA1 or GSTA2
   Evidence: PMID 9380738
   MetaNetX MNXR103651

55. MAR02086, EC 2.5.1.18
   4-hydroxyestrone-2-S-glutathione <-> estrone-3,4-quinone + GSH  (peroxisome)
   Genes: MGST1 or GSTO2 or GSTP1 or MGST2 or GSTT2 or GSTZ1 or GSTT2B or GSTM1 or GSTM5 or GSTM3 or MGST3 or GSTO1 or HPGDS or GSTM4 or GSTA4 or GSTA3 or GSTA5 or GSTK1 or GSTM2 or GSTA1 or GSTA2
   Evidence: PMID 9380738, 12119004, 12119004, 12119004, 9380738, 12119004, 9380738, 9380738
   MetaNetX MNXR103550

56. MAR02098, EC 2.5.1.18
   17beta-estradiol-3,4-quinone + GSH <-> 4-hydroxy-17beta-estradiol-2-S-glutathione  (peroxisome)
   Genes: MGST1 or GSTO2 or GSTP1 or MGST2 or GSTT2 or GSTZ1 or GSTT2B or GSTM1 or GSTM5 or GSTM3 or MGST3 or GSTO1 or HPGDS or GSTM4 or GSTA4 or GSTA3 or GSTA5 or GSTK1 or GSTM2 or GSTA1 or GSTA2
   Evidence: PMID 12119004, 9380738, 9380738, 12119004, 9380738, 12119004, 9380738, 12119004
   MetaNetX MNXR103549

57. MAR02109, EC 2.5.1.18
   17beta-estradiol-2,3-quinone + GSH <-> 2-hydroxy-17beta-estradiol-4-S-glutathione  (peroxisome)
   Genes: MGST1 or GSTO2 or GSTP1 or MGST2 or GSTT2 or GSTZ1 or GSTT2B or GSTM1 or GSTM5 or GSTM3 or MGST3 or GSTO1 or HPGDS or GSTM4 or GSTA4 or GSTA3 or GSTA5 or GSTK1 or GSTM2 or GSTA1 or GSTA2
   Evidence: PMID 9705753
   MetaNetX MNXR103529

58. MAR02113, EC 2.5.1.18
   17beta-estradiol-2,3-quinone + GSH <-> 2-hydroxy-17beta-estradiol-1-S-glutathione  (peroxisome)
   Genes: MGST1 or GSTO2 or GSTP1 or MGST2 or GSTT2 or GSTZ1 or GSTT2B or GSTM1 or GSTM5 or GSTM3 or MGST3 or GSTO1 or HPGDS or GSTM4 or GSTA4 or GSTA3 or GSTA5 or GSTK1 or GSTM2 or GSTA1 or GSTA2
   Evidence: PMID 9380738
   MetaNetX MNXR103650

59. MAR02089, EC 1.11.1.7, 1.11.1.8, 1.11.2.2
   17beta-estradiol-3,4-semiquinone + 2 H2O <-> 4-hydroxy-17beta-estradiol + H2O2  (lysosome)
   Genes: MPO or TPO or PRDX6 or EPX or LPO

60. MAR02091
   17beta-estradiol-3,4-semiquinone + O2 -> 17beta-estradiol-3,4-quinone + O2-  (cytosol)
   Evidence: PMID 9380738, 9380738, 9380738
   MetaNetX MNXR103535

61. MAR02100, EC 1.11.1.7, 1.11.1.8, 1.11.2.2
   17beta-estradiol-2,3-semiquinone + 2 H2O <-> 2-hydroxyestradiol-17beta + H+ + H2O2  (lysosome)
   Genes: MPO or TPO or PRDX6 or EPX or LPO

62. MAR02102
   17beta-estradiol-2,3-semiquinone + O2 -> 17beta-estradiol-2,3-quinone + H+ + O2-  (cytosol)
   Evidence: PMID 9380738, 9380738, 9380738
   MetaNetX MNXR103534

Subsystem: Estrogen metabolism